A KEGG organism pathway
Organism: Paenibacillus polymyxa M1 (Prokaryotes > Bacteria > Bacilli > Paenibacillus)
Projected from a reference pathway through KEGG orthologs, so not all of it need apply to this organism.

Interactions and regulation (reference wiring, genes placed by orthology)
  Key: -> activation, -| inhibition, => induced expression, =| repressed expression, --- binding, -+- dissociation, ..> indirect effect, -/- lost interaction, ... state change.
  Sulfate/Thiosulfate is linked to the complex of cysA + cysW + cysT5 (relation type not given)
  Orthophosphate is linked to the complex of pstB3/pstB5 + pstA + pstC + pstS (relation type not given)
  L-Glutamine is linked to the complex of glnQ5 + glnP5 (relation type not given)
  Orthophosphoric monoester is linked to the complex of phnC1/phnC3 + phnE/ptxC + phnD (relation type not given)
  Lipopolysaccharide is linked to rfbB (relation type not given)
  Teichoic acid is linked to rfbA5 (relation type not given)
  L-Aspartate/L-Glutamate/L-Glutamine is linked to the complex of glnH + glnP1/glnP3 + glnQ1 (relation type not given)
  Bacitracin is linked to the complex of potA3 + bcrB7/M1_5311 (relation type not given)
  Spermidine/Putrescine is linked to the complex of potA7 + potB + potC1 + potD1 (relation type not given)
  Fe3+ is linked to the complex of phnT + ftpA + ftpB (relation type not given)
  Molybdate is linked to the complex of cysT1/cysT3 + modA1/modA3 (relation type not given)
  L-Cystine is linked to the complex of glnQ3/yckI/M1_5347 + yecS/tcyB/tcyL + fliY1/fliY5/tcyJ (relation type not given)
  L-Cystine is linked to the complex of hisP + occM3 + ytmL + ytmJ (relation type not given)
  Bacitracin is linked to the complex of bceA + bceB (relation type not given)
  L-Arginine/L-Lysine/L-Histidine is linked to the complex of arpJ + glnQ9 (relation type not given)
  Maltose/Maltodextrin is linked to msmX (relation type not given)
  Betaine/Choline/L-Proline is linked to the complex of proV + M1_1402 (relation type not given)
  Galactose oligosaccharide/Cyclomaltodextrin/Maltodextrin is linked to msmX (relation type not given)
  Melibiose/Raffinose/Isomaltotriose is linked to the complex of msmX + yurM3 group (yurM3, amyC3, yurM5, yurM7, msmG, malG, ugpE2) + lacF7 group (lacF7, msmF1, yurN1, ugpA5, msmF3, yurN3, amyD7) + yurO1 group (yurO1, msmE3, msmE5, yurO3, yurO5, msmE7, M1_5249, ugpB5) (relation type not given)
  Lactose/L-Arabinose is linked to the complex of araQ1 + lacF1 + lacE1 (relation type not given)
  Mannitol/D-Sorbitol is linked to msmX (relation type not given)
  D-Methionine is linked to the complex of metN5/metN1/abc + metI/metI1/yaeE + metQ1 group (metQ1, metQ3, sfbA, metQ5) (relation type not given)
  Sucrose/Maltose/alpha,alpha-Trehalose is linked to msmX (relation type not given)
  Aldotetraouronic acid is linked to the complex of lplC1 group (lplC1, lplC5, lplC7, lplC9, ytcP1, ypcH, lplC11, lplC13) + lplB1 group (lplB1, lplB5, lplB7, lplB9, lplB11, ypdA1, lplB15, lplB17) + lplA3 group (lplA3, lplA1, ytcQ3, lplA5, ytcQ5, ytcQ7, lplA2, lplA7, M1_5278) (relation type not given)
  Oligopeptide is linked to the complex of oppF5 + oppD5 + dppC1/oppC7 + oppB3/oppB7 + oppA3/dppE (relation type not given)
  Nickel(2+) is linked to the complex of nikE + nikD + nikC1 + nikB3 + nikA (relation type not given)
  Cellobiose is linked to the complex of msmX + araQ5 + cebF + lacE3 (relation type not given)
  Chitobiose is linked to the complex of yurM1 + lacF5 + srrA1 (relation type not given)
  alpha-1,5-L-Arabinobiose/alpha-1,5-L-Arabinotriose/alpha-1,5-L-Arabinotetraose is linked to the complex of msmX + araQ3 + araP + araN (relation type not given)
  Chitobiose is linked to msmX (relation type not given)
  Fe(III)dicitrate is linked to the complex of cbrA1 + yfmD + yfmE (relation type not given)
  Fe(III)hydroxamate is linked to the complex of cbrA5/fhuD7 + fhuB5 (relation type not given)
  D-Glucose/D-Mannose is linked to msmX (relation type not given)
  Adenosine/Inosine/Uridine is linked to the complex of yufN/M1_3882 + yufQ + M1_1571 + yufP (relation type not given)
  Zinc cation is linked to the complex of adcC + adcB + psaA3 (relation type not given)
  Zinc cation/Manganese/Fe2+ is linked to the complex of mntA + mntD + troC + psaA1 (relation type not given)
  AI-2/D-Ribose/D-Xylose is linked to the complex of rbsA1 + rbsC1 + purR4/rbsB3 (relation type not given)
  Biotin is linked to cbiQ/ykoC (relation type not given)
  sn-Glycerol 3-phosphate is linked to the complex of ugpE1 + ugpA1 + upgB (relation type not given)

Genes
  sbp (PPM_4346): Sulfate-binding protein Sulfate starvation-induced protein 2 [K23163]
  cysT5 (PPM_4345): putative sulfate transport system permease protein cysT [K02046]
  cysW (PPM_4344): Sulfate transport system permease protein cysW [K02047]
  cysA (PPM_1247): sulfate transport system ATP-binding protein [K02045; EC 7.3.2.3]
  modA1 (PPM_3500): Molybdate/tungstate-binding protein wtpA [K02020]
  modA3 (PPM_3626): Molybdate/tungstate-binding protein wtpA [K02020]
  cysT1 (PPM_3499): putative sulfate transport system permease protein cysT [K02018]
  cysT3 (PPM_3625): putative sulfate transport system permease protein cysT [K02018]
  ftpB (PPM_0124): ferric transport system permease protein FbpB [K02012]
  ftpA (PPM_0125): ferric transport system permease protein fbpB [K02011]
  phnT (PPM_0123): ABC transporter, ATP-binding protein [K02010; EC 7.2.2.7]
  potD1 (PPM_3520): Spermidine/putrescine-binding periplasmic protein 1 SPBP [K11069]
  potC1 (PPM_3521): Spermidine/putrescine transport system permease protein potC [K11070]
  potB (PPM_3522): Putrescine transport system permease protein potH [K11071]
  potA7 (PPM_3523): spermidine/putrescine ABC transporter, ATP-binding protein [K11072; EC 7.6.2.11]
  M1_1402 (PPM_1178): glycine betaine-binding protein [K02001, K02002]
  proV (PPM_1179): glycine betaine/L-proline ABC transporter,ATP-binding protein [K02000; EC 7.6.2.9]
  msmX (PPM_0144): sn-glycerol-3-phosphate import ATP-binding protein ugpC [K10112; EC 7.5.2.-]
  yurO1 (PPM_0376): uncharacterized ABC transporter extracellular-binding protein yurO Flags: Precursor [K10117]
  msmE3 (PPM_0663): putative binding protein [K10117]
  msmE5 (PPM_1791): multiple sugar-binding protein Flags: Precursor [K10117]
  yurO3 (PPM_2302): uncharacterized ABC transporter extracellular-binding protein yurO Flags: Precursor [K10117]
  yurO5 (PPM_3715): putative ABC transporter extracellular-binding protein yurO [K10117]
  msmE7 (PPM_4795): Multiple sugar-binding protein [K10117]
  M1_5249 (PPM_4805): putative ABC transporter extracellular-binding protein [K10117]
  ugpB5 (PPM_4866): sn-glycerol-3-phosphate-binding periplasmic protein ugpB [K10117]
  lacF7 (PPM_0377): putative ABC transporter permease protein [K10118]
  msmF1 (PPM_0664): putative ABC transporter permease protein [K10118]
  yurN1 (PPM_2303): sn-glycerol-3-phosphate transport system permease protein ugpA [K10118]
  ugpA5 (PPM_3714): sn-glycerol-3-phosphate transport system permease protein UgpA [K10118]
  msmF3 (PPM_4794): sn-glycerol-3-phosphate transport system permease protein ugpA [K10118]
  yurN3 (PPM_4804): putative ABC transporter permease protein YurN [K10118]
  amyD7 (PPM_4869): putative starch degradation products transport system permease protein amyD [K10118]
  yurM3 (PPM_0378): sn-glycerol-3-phosphate transport system permease protein ugpE [K10119]
  amyC3 (PPM_0665): L-arabinose transport system permease protein araQ [K10119]
  yurM5 (PPM_2304): sn-glycerol-3-phosphate transport system permease protein ugpE [K10119]
  yurM7 (PPM_3713): sn-glycerol-3-phosphate transport system permease protein ugpE [K10119]
  msmG (PPM_4793): sn-glycerol-3-phosphate transport system permease protein ugpE [K10119]
  malG (PPM_4803): Maltose transport system permease protein MalG [K10119]
  ugpE2 (PPM_4870): sn-glycerol-3-phosphate transport system permease protein ugpE [K10119]
  lacE1 (PPM_0268): lactose-binding protein LBP; Flags: Precursor [K10188]
  lacF1 (PPM_0267): lactose transport system permease protein lacF [K10189]
  araQ1 (PPM_0266): maltose transport system permease protein malG [K10190]
  lplA3 (PPM_0556): lipoprotein lplA [K17318]
  lplA1 (PPM_1778): lipoprotein LplA [K17318]
  ytcQ3 (PPM_2064): lipoprotein lplA Flags: Precursor [K17318]
  lplA5 (PPM_2440): lipoprotein lplA [K17318]
  ytcQ5 (PPM_2457): lipoprotein lplA Flags: Precursor [K17318]
  ytcQ7 (PPM_3201): uncharacterized protein in butB 5'region [K17318]
  lplA2 (PPM_3472): Lipoprotein LplA [K17318]
  lplA7 (PPM_4293): sn-glycerol-3-phosphate-binding periplasmic protein ugpB [K17318]
  M1_5278 (PPM_4833): Multiple sugar-binding protein [K17318]
  lplB1 (PPM_0554): protein lplB [K17319]
  lplB5 (PPM_2062): protein lplB [K17319]
  lplB7 (PPM_2442): protein lplB [K17319]
  lplB9 (PPM_2456): sn-glycerol-3-phosphate transport system permease protein ugpA [K17319]
  lplB11 (PPM_3200): protein lplB [K17319]
  ypdA1 (PPM_3474): sn-glycerol-3-phosphate transport system permease protein ugpA [K17319]
  lplB15 (PPM_4295): L-arabinose transport system permease protein araP [K17319]
  lplB17 (PPM_4832): putative ABC transporter permease protein yurN [K17319]
  lplC1 (PPM_0555): sn-glycerol-3-phosphate transport system permease protein ugpE [K17320]
  lplC5 (PPM_2063): putative ABC transporter permease protein [K17320]
  lplC7 (PPM_2441): protein lplC [K17320]
  lplC9 (PPM_2455): protein lplC [K17320]
  ytcP1 (PPM_3199): protein lplC [K17320]
  ypcH (PPM_3473): Protein lplC [K17320]
  lplC11 (PPM_4294): Protein lplC [K17320]
  lplC13 (PPM_4831): Protein lplC [K17320]
  lacE3 (PPM_3920): Lactose-binding protein LBP [K10240]
  cebF (PPM_3921): putative ABC transporter permease protein yurN [K10241]
  araQ5 (PPM_3922): sn-glycerol-3-phosphate transport system permease protein ugpE [K10242]
  srrA1 (PPM_0362): ABC-type sugar transport system, periplasmic component [K17244]
  lacF5 (PPM_0363): putative ABC transporter permease protein [K17245]
  yurM1 (PPM_0364): putative ABC transporter permease protein yurM [K17246]
  araN (PPM_0814): putative arabinose-binding protein [K17234]
  araP (PPM_0815): L-arabinose transport system permease protein araP [K17235]
  araQ3 (PPM_0816): L-arabinose transport system permease protein araQ [K17236]
  chvE (PPM_1028): multiple sugar-binding periplasmic receptor chvE Flags: Precursor [K10546]
  araH (PPM_1030): xylose transport system permease protein xylH [K10547]
  araG (PPM_1029): ribose ABC transporter ATP-binding protein [K10548; EC 7.5.2.-]
  yufN (PPM_1336): basic membrane protein A1 Immunodominant antigen P39; Flags: Precursor [K07335]
  M1_3882 (PPM_3513): Basic membrane protein A2 [K07335]
  yufP (PPM_1338): uncharacterized protein [K23535]
  yufQ (PPM_1339): uncharacterized protein [K23536]
  M1_1571 (PPM_1337): ABC transporter, ATP-binding protein [K23537]
  purR4 (PPM_1021): HTH-type transcriptional repressor purR [K10439]
  rbsB3 (PPM_2551): HTH-type transcriptional repressor purR Purine nucleotide synthesis repressor; Pur regulon repressor [K10439]
  rbsC1 (PPM_2552): ribose transport system permease protein rbsC [K10440]
  rbsA1 (PPM_2553): ribose ABC transporter, ATP-binding protein [K10441; EC 7.5.2.7]
  rbsD (PPM_2554): D-ribose pyranase [K06726; EC 5.4.99.62]
  upgB (PPM_1174): sn-glycerol-3-phosphate-binding periplasmic protein UgpB [K05813]
  ugpA1 (PPM_1172): sn-glycerol-3-phosphate transport system permease protein ugpA [K05814]
  ugpE1 (PPM_1173): sn-glycerol-3-phosphate transport system permease protein ugpE [K05815]
  pstS (PPM_1566): phosphate-binding protein pstS PBP; Flags: Precursor [K02040]
  pstC (PPM_1567): phosphate transport system permease protein pstC [K02037]
  pstA (PPM_1568): phosphate transport system permease protein pstA [K02038]
  pstB3 (PPM_1569): phosphate ABC transporter, ATP-binding protein [K02036; EC 7.3.2.1]
  pstB5 (PPM_1582): phosphate ABC transporter, ATP-binding protein [K02036; EC 7.3.2.1]
  phnD (PPM_4339): Phosphonates-binding periplasmic protein [K02044]
  phnE (PPM_4341): putative phosphonates transport system permease protein phnE [K02042]
  ptxC (PPM_4342): Phosphite transport system permease protein ptxC [K02042]
  phnC1 (PPM_2587): methionine import ATP-binding protein metN [K02041; EC 7.3.2.2]
  phnC3 (PPM_4340): Spermidine/putrescine import ATP-binding protein potA [K02041; EC 7.3.2.2]
  glnP5 (PPM_0831): membrane-bound lytic murein transglycosylase F Murein lyase F; Flags: Precursor [K10036, K10037]
  glnQ5 (PPM_0832): putative ABC transporter (ATP-binding protein) [K10038; EC 7.4.2.1]
  glnH (PPM_0398): glutamine-binding protein GlnBP; Flags: Precursor [K10039]
  glnP1 (PPM_0396): inner membrane amino-acid ABC transporter permease protein yecS [K10040]
  glnP3 (PPM_0397): L-cystine transport system permease protein tcyB [K10040]
  glnQ1 (PPM_0399): amino acid ABC transporter, ATP-binding protein [K10041; EC 7.4.2.1]
  fliY1 (PPM_0799): membrane-bound lytic murein transglycosylase F Murein lyase F; Flags: Precursor [K02424]
  fliY5 (PPM_3750): putative amino-acid ABC transporter, periplasmic amino acid-binding protein [K02424]
  tcyJ (PPM_4901): Membrane-bound lytic murein transglycosylase F [K02424]
  yecS (PPM_0800): L-cystine transport system permease protein tcyB [K10009]
  tcyB (PPM_3749): L-cystine transport system permease protein TcyB [K10009]
  tcyL (PPM_4900): Inner membrane amino-acid ABC transporter permease protein yecS [K10009]
  glnQ3 (PPM_0801): amino acid ABC transporter, ATP-binding protein [K10010; EC 7.4.2.1]
  yckI (PPM_3748): amino acid ABC transporter, ATP-binding protein [K10010; EC 7.4.2.1]
  M1_5347 (PPM_4899): Phosphate import ATP-binding protein pstB [K10010; EC 7.4.2.1]
  ytmJ (PPM_2090): L-cystine-binding protein tcyK Flags: Precursor [K16957]
  ytmL (PPM_2091): histidine transport system permease protein hisM [K16958]
  occM3 (PPM_2092): Octopine transport system permease protein occM [K16959]
  hisP (PPM_2093): amino acid ABC transporter, ATP-binding protein [K16960; EC 7.4.2.1]
  arpJ (PPM_2578): inner membrane amino-acid ABC transporter permease protein yecS [K17077, K23059]
  glnQ9 (PPM_2577): amino acid ABC transporter (ATP-binding protein) [K23060; EC 7.4.2.1]
  metQ1 (PPM_0549): D-methionine-binding lipoprotein metQ [K02073]
  metQ3 (PPM_0893): Outer membrane lipoprotein 1 [K02073]
  sfbA (PPM_3641): D-methionine-binding lipoprotein metQ [K02073]
  metQ5 (PPM_4108): D-methionine-binding lipoprotein metQ [K02073]
  metI (PPM_0436): putative D-methionine transport system permease protein metI [K02072]
  metI1 (PPM_0892): putative D-methionine transport system permease protein [K02072]
  yaeE (PPM_4109): putative D-methionine transport system permease protein metI [K02072]
  metN5 (PPM_0435): methionine import ATP-binding protein metN [K02071]
  metN1 (PPM_0891): methionine import ATP-binding protein [K02071]
  abc (PPM_4110): Methionine import ATP-binding protein metN [K02071]
  oppA3 (PPM_0936): dipeptide-binding protein dppE Flags: Precursor [K15580]
  dppE (PPM_3371): Periplasmic oligopeptide-binding protein [K15580]
  oppB3 (PPM_0938): oligopeptide transport system permease protein oppB Stage 0 sporulation protein KB [K15581]
  oppB7 (PPM_3370): Dipeptide transport system permease protein dppB [K15581]
  dppC1 (PPM_0937): dipeptide transport system permease protein dppC [K15582]
  oppC7 (PPM_3369): Glutathione transport system permease protein gsiD [K15582]
  oppD5 (PPM_3732): Oligopeptide transport ATP-binding protein oppD Stage 0 sporulation protein KD [K15583]
  oppF5 (PPM_3368): Phosphate import ATP-binding protein pstB [K10823]
  nikA (PPM_4906): peptide/nickel transport system substrate-binding protein [K15584]
  nikB3 (PPM_4905): peptide/nickel transport system permease protein [K15585]
  nikC1 (PPM_4904): peptide/nickel transport system permease protein [K15586]
  nikD (PPM_4903): peptide/nickel transport system ATP-binding protein [K15587; EC 7.2.2.11]
  nikE (PPM_4902): peptide/nickel transport system ATP-binding protein [K10824; EC 7.2.2.11]
  cbrA1 (PPM_0805): achromobactin-binding periplasmic protein Flags: Precursor [K23181]
  yfmE (PPM_0803): Vitamin B12 import system permease protein btuC [K23182]
  yfmD (PPM_0804): Vitamin B12 import system permease protein btuC [K23183]
  cbrA5 (PPM_1443): achromobactin-binding periplasmic protein Flags: Precursor [K23227]
  fhuD7 (PPM_3050): iron(III) dicitrate-binding periplasmic protein Flags: Precursor [K23227]
  fhuB5 (PPM_1444): ferrichrome transport system permease protein fhuB Ferrichrome uptake protein fhuB [K23228]
  psaA3 (PPM_2142): manganese ABC transporter substrate-binding lipoprotein [K09815]
  adcB (PPM_2141): manganese transport system membrane protein mntB [K09816]
  adcC (PPM_2140): phosphate import ATP-binding protein pstB Phosphate-transporting ATPase; ABC phosphate transporter [K09817; EC 7.2.2.20]
  psaA1 (PPM_1221): manganese ABC transporter substrate-binding lipoprotein [K11707]
  troC (PPM_1223): manganese transport system membrane protein mntC [K11708]
  mntD (PPM_1224): manganese transport system membrane protein mntD [K11709]
  mntA (PPM_1222): phosphate import ATP-binding protein pstB Phosphate-transporting ATPase; ABC phosphate transporter [K11710; EC 7.2.2.5]
  cbiQ (PPM_0693): putative HMP/thiamine permease protein ykoC [K16785]
  ykoC (PPM_0890): putative HMP/thiamine permease protein ykoC [K16785]
  rfbB (PPM_4507): putative ribose/galactose/methyl galactoside import ATP-binding protein 1 [K09691; EC 7.5.2.14]
  rfbA5 (PPM_4508): O-antigen export system permease protein rfbA [K09692]
  bcrB7 (PPM_4862): Bacitracin transport permease protein BCRB [K19310]
  M1_5311 (PPM_4863): antibiotic transport system permease protein [K19310]
  potA3 (PPM_4864): Spermidine/putrescine import ATP-binding protein potA [K19309]
  bceB (PPM_4957): Bacitracin export permease protein bceB [K11632]
  bceA (PPM_4956): Bacitracin export ATP-binding protein bceA [K11631]
  bcrB1 (PPM_0451): bacitracin transport permease protein BCRB [K20460]
  M1_1656 (PPM_1419): hypothetical protein [K20460]
  mrsE1 (PPM_0452): hypothetical protein [K20461]
  mrsE3 (PPM_1420): hypothetical protein [K20461]
  bcrA1 (PPM_0450): spermidine/putrescine import ATP-binding protein potA [K20459]
  ccmA3 (PPM_1418): ABC-type multidrug transport system, ATPase component [K20459]
  M1_2801 (PPM_2485): antibiotic transport system permease protein [K20491]
  spaG (PPM_2486): antibiotic transport system permease protein [K20492]
  spaF (PPM_2484): spermidine/putrescine import ATP-binding protein potA [K20490]
  ftsX (PPM_4534): Macrolide export ATP-binding/permease protein macB [K09811]
  ftsE (PPM_4535): Methionine import ATP-binding protein metN [K09812]
  M1_1190 (PPM_0987): hypothetical protein [K16919]
  potA5 (PPM_0986): spermidine/putrescine import ATP-binding protein potA [K16921]
  msbA7 (PPM_1980): lipid A export ATP-binding/permease protein MsbA [K18889]
  yknU (PPM_2852): lipid A export ATP-binding/permease protein msbA [K18889]
  yheH (PPM_1979): lipid A export ATP-binding/permease protein msbA [K18890]
  yknV (PPM_2851): uncharacterized ABC transporter ATP-binding protein yknV [K18890]
  yvcC1 (PPM_1078): lipid A export ATP-binding/permease protein msbA [K18104; EC 7.6.2.2]
  yvcC3 (PPM_3840): Lipid A export ATP-binding/permease protein msbA [K18104; EC 7.6.2.2]
  yfiB1 (PPM_0117): lipid A export ATP-binding/permease protein msbA [K18887]
  yfiB3 (PPM_0971): lipid A export ATP-binding/permease protein msbA [K18887]
  msbA1 (PPM_2356): lipid A export ATP-binding/permease protein MsbA [K18887]
  yfiC1 (PPM_0116): lipid A export ATP-binding/permease protein msbA [K18888]
  yfiC3 (PPM_0972): lipid A export ATP-binding/permease protein msbA [K18888]
  msbA2 (PPM_2357): lipid A export ATP-binding/permease protein MsbA [K18888]
  cydD3 (PPM_4297): Lipid A export ATP-binding/permease protein msbA [K16012]
  cydC (PPM_4298): Lipid A export ATP-binding/permease protein msbA [K16013]
  M1_3061 (PPM_2727): putative ABC transporter ATP-binding protein [K19350]

The pathway described above: ABC transporters - Paenibacillus polymyxa M1
KEGG pathway ppo02010
Class: Environmental Information Processing > Membrane transport
